KBase model GCF_000013045.1: Lipopolysaccharide Biosynthesis / Recycling
Organism: Salinibacter ruber DSM 13855
10 reactions.
The model file names no subsystems; reactions are grouped by the subsystem or pathway that their identifiers have in BiGG, VMH, KEGG or MetaCyc, so a group may be only a fragment of its pathway.

1. LPS heptose kinase I (LPS core synthesis)
   ATP + heptosyl-heptosyl-kdo2-lipidA => ADP + 4 H+ + phospho-heptosyl-heptosyl-kdo2-lipidA  (cytosol)

2. heptosyltransferase III (LPS core synthesis)
   ADP-L-glycero-D-manno-heptose + phospho-heptosyl-heptosyl-kdo2-lipidA => ADP + heptosyl-phospho-heptosyl-heptosyl-kdo2-lipidA  (cytosol)

3. LPS heptose kinase II (LPS core synthesis)
   ATP + heptosyl-phospho-heptosyl-heptosyl-kdo2-lipidA => ADP + H+ + phospho-heptosyl-phospho-heptosyl-heptosyl-kdo2-lipidA  (cytosol)

4. 3-deoxy-D-manno-octulosonic acid transferase III (LPS core biosynthesis)
   CMP-KDO + phospho-heptosyl-phospho-heptosyl-heptosyl-kdo2-lipidA => CMP + H+ + kdo-phospho-heptosyl-phospho-heptosyl-heptosyl-kdo2-lipidA  (cytosol)

5. rhamnosyltransferase I (LPS core biosynthesis)
   4 H+ + dTDP-rhamnose + kdo-phospho-heptosyl-phospho-heptosyl-heptosyl-kdo2-lipidA => dTDP + inner core oligosaccharide lipid A  (cytosol)

6. glucosyltransferase I (LPS core synthesis)
   UDP-glucose + inner core oligosaccharide lipid A => UDP + 4 H+ + glucosyl-inner core oligosaccharide lipid A  (cytosol)

7. galactosyltransferase I (LPS core synthesis)
   UDP-glucose + glucosyl-inner core oligosaccharide lipid A => UDP + galactosyl-glucosyl-inner core oligosaccharide lipid A  (cytosol)

8. glucosyltransferase II (LPS core synthesis)
   UDP-glucose + galactosyl-glucosyl-inner core oligosaccharide lipid A => UDP + glucosyl-galactosyl-glucosyl-inner core oligosaccharide lipid A  (cytosol)

9. glucosyltransferase III (LPS core synthesis)
   UDP-glucose + glucosyl-galactosyl-glucosyl-inner core oligosaccharide lipid A => UDP + glucosyl-glucosyl-galactosyl-glucosyl-inner core oligosaccharide lipid A  (cytosol)

10. heptosyltransferase IV (LPS core synthesis)
   ADP-L-glycero-D-manno-heptose + glucosyl-glucosyl-galactosyl-glucosyl-inner core oligosaccharide lipid A => ADP + core oligosaccharide lipid A  (cytosol)